One subsystem of Path2Models BMID000000141197, a genome-scale metabolic model of Asticcacaulis excentricus (strain ATCC 15261 / DSM 4724 / VKM B-1370 / CB 48): 1 reaction and 4 genes.
The model assigns no subsystems; reactions are grouped by the KEGG pathway of their KEGG reaction, so a group may be only a fragment of its pathway. Arrows are two-way because the pipeline did not curate directions.

1. dTDPglucose 4,6-hydro-lyase, EC 4.2.1.46
   H2O + dTDP-4-dehydro-6-deoxy-alpha-D-glucose ⇌ dTDP-alpha-D-glucose  (intracellular)
   Genes: Astex_0243 or Astex_2214 or Astex_2260 or MetaCyc_GJ7A_2287_MONOMER

Genes: Astex_0243, Astex_2214, Astex_2260, MetaCyc_GJ7A_2287_MONOMER

Subsystem: Biosynthesis of vancomycin group antibiotics